Thiamine metabolism in Escherichia coli KTE59
Subsystem of AGORA2 Escherichia coli KTE59, a genome-scale metabolic model of Escherichia coli KTE59, version 2.01. It holds 15 reactions and 23 genes.

reaction | equation | compartment | EC | gene rule | PMID
4-amino-5-hydroxymethyl-2-methylpyrimidine synthetase | 5-amino-1-(5-phospho-D-ribosyl)imidazole + H2O -> 4-Amino-5-hydroxymethyl-2-methylpyrimidine + glycolaldehyde + 0.5 O2 + phosphate | cytosol | - | A1SQ_RS00080 | -
hydroxymethylpyrimidine kinase (ATP) | 4-Amino-5-hydroxymethyl-2-methylpyrimidine + ATP -> 4-Amino-2-methyl-5-phosphomethylpyrimidine + ADP + H+ | cytosol | 2.7.1.49 | A1SQ_RS10500 | -
phosphomethylpyrimidine kinase | 4-Amino-2-methyl-5-phosphomethylpyrimidine + ATP -> 2-Methyl-4-amino-5-hydroxymethylpyrimidine diphosphate + ADP | cytosol | 2.7.4.7 | 1182666.3.2832_18.peg | -
thiamine-phosphate diphosphorylase | 2-Methyl-4-amino-5-hydroxymethylpyrimidine diphosphate + 4-Methyl-5-(2-phosphoethyl)-thiazole + H+ -> Diphosphate + Thiamin monophosphate | cytosol | 2.5.1.3 | A1SQ_RS00085 | -
Thiamin Phosphatase | H2O + Thiamin monophosphate -> phosphate + Thiamin | cytosol | 3.1.3.1, 3.1.3.100, 3.1.3.2 | WP_001298457.1 | -
thiamine kinase | ATP + Thiamin -> ADP + H+ + Thiamin monophosphate | cytosol | 2.7.1.89 | WP_001116600.1 or A1SQ_RS15690 | -
thiamine-phosphate kinase | ATP + Thiamin monophosphate -> ADP + Thiamine diphosphate | cytosol | 2.7.4.16 | WP_000742109.1 or A1SQ_RS19190 | -
Thiamine-phosphate diphosphorylase | 2-Methyl-4-amino-5-hydroxymethylpyrimidine diphosphate + 4-Methyl-5-[2-(phosphonooxy)ethyl]-1,3-thiazole-2-carboxylate + 2 H+ <-> CO2 + Diphosphate + Thiamin monophosphate | cytosol | - | 1182666.3.5034_5.peg | -
thiaminase | H2O + Thiamin -> 4-Amino-5-hydroxymethyl-2-methylpyrimidine + 4-Methyl-5-(2-hydroxyethyl)-thiazole + H+ | cytosol | 3.5.99.2 | WP_001237072.1 or WP_000766886.1 or A1SQ_RS17710 | -
hydroxyethylthiazole kinase | 4-Methyl-5-(2-hydroxyethyl)-thiazole + ATP -> 4-Methyl-5-(2-phosphoethyl)-thiazole + ADP + H+ | cytosol | 2.7.1.50 | A1SQ_RS10495 or WP_001195614.1 | -
4-amino-2-methyl-5-phosphomethylpyrimidine synthetase | 5-amino-1-(5-phospho-D-ribosyl)imidazole + H2O + NAD+ -> 4-Amino-2-methyl-5-phosphomethylpyrimidine + 2 Formate + 3 H+ + NADH | cytosol | - | - | -
4-amino-2-methyl-5-phosphomethylpyrimidine synthetase | 5-amino-1-(5-phospho-D-ribosyl)imidazole + S-Adenosyl-L-methionine -> 4-Amino-2-methyl-5-phosphomethylpyrimidine + carbon monoxide + 5-Deoxyadenosine + Formate + 2 H+ + L-methionine | cytosol | - | 1182666.3.5035_16.peg | -
tRNA uracil 4-sulfurtransferase | Adenylyl-[ThiS protein] + S-sulfanylcysteine-[IscS protein] + NADPH <-> AMP + HS-[IscS protein] + NADP+ + Thiocarboxy-[ThiS protein] | cytosol | - | 1182666.3.980_15.peg | -
Thiazole synthase | 1-deoxy-D-xylulose 5-phosphate + Iminoglycine + Thiocarboxy-[ThiS protein] <-> 2-[(2R,5Z)-2-Carboxy-4-methylthiazol-5(2H)-ylidene]ethyl phosphate + 2 H2O + H+ + [ThiS protein] | cytosol | - | 1182666.3.5031.peg | -
thiazole phosphate synthesis | ATP + L-cysteine + 1-deoxy-D-xylulose 5-phosphate + L-tyrosine -> 4-Hydroxy-benzyl alcohol + 4-Methyl-5-(2-phosphoethyl)-thiazole + L-alanine + AMP + CO2 + H2O + H+ + Diphosphate | cytosol | - | A1SQ_RS00100 and unknown gene and A1SQ_RS00090 and unknown gene and WP_000144575.1 and (A1SQ_RS00095 or WP_001166228.1) | -

Genes: A1SQ_RS00080, 1182666.3.5035_16.peg, 1182666.3.5031.peg, A1SQ_RS10495, WP_001195614.1, A1SQ_RS10500, 1182666.3.2832_18.peg, 1182666.3.980_15.peg, WP_001298457.1, A1SQ_RS00100, A1SQ_RS00090, WP_000144575.1, A1SQ_RS00095, WP_001166228.1, WP_001116600.1, A1SQ_RS15690, WP_001237072.1, WP_000766886.1, A1SQ_RS17710, WP_000742109.1, A1SQ_RS19190, A1SQ_RS00085, 1182666.3.5034_5.peg